One subsystem of GCA_900200035.1 (dienerlab/2026_strain_course), a genome-scale metabolic model of an organism or community that the file does not name: 3 reactions and 1 gene.

1. (R)-Prunasin beta-D-glucohydrolase, EC 3.2.1.118
   H2O + (R)-Prunasin => D-Glucose + Mandelonitrile  (cytosol)
   Genes: FZTC01000015_1_108

2. (R)-Prunasin beta-D-glucohydrolase, EC 3.2.1.118
   H2O + (R)-Prunasin => beta-D-Glucose + Mandelonitrile  (cytosol)
   Genes: FZTC01000015_1_108

3. (R)-Prunasin beta-D-glucohydrolase, EC 3.2.1.118
   H2O + (R)-Prunasin => Mandelonitrile + ALPHA-D-GLUCOSE  (cytosol)
   Genes: FZTC01000015_1_108

Subsystem: amygdalin and prunasin degradation